Aminobenzoate degradation in Lactobacillus plantarum ZJ316
Subsystem of Path2Models BMID000000142548, a genome-scale metabolic model of Lactobacillus plantarum ZJ316. It holds 1 reaction and 1 gene.
The model assigns no subsystems; reactions are grouped by the KEGG pathway of their KEGG reaction, so a group may be only a fragment of its pathway. Arrows are two-way because the pipeline did not curate directions.

reaction | equation | compartment | EC | gene rule | PMID
MNXR59251_i: Benzoyl phosphate phosphohydrolase | H2O + Benzoyl phosphate <-> 2 H(+) + benzoate + phosphate | intracellular | 3.6.1.7 | zj316_1554 | -